A KEGG organism pathway
Organism: Escherichia coli JJ1886 (Prokaryotes > Bacteria > Enterobacteria > Escherichia)
Genes are placed on KEGG's reference pathway by orthology. The organism may not use every step.

[Interactions and regulation (reference wiring, genes placed by orthology)]
- P423_05160 [ompF]/P423_10670 [ompF] activates beta-Lactam antibiotics.
- beta-Lactam antibiotics inhibits mrcA, P423_03115 [mrdA], P423_00435 [ftsI] and the complex of P423_02350 [acrB]/P423_07625 [acrB] + P423_07620 [acrA]/P423_02355 [acrA] + tolC/P423_07630 [oprM].
- beta-Lactam antibiotics indirectly activates ampG and oppB group (oppB, dppD, dppF, P423_07805 [oppA], P423_07020 [oppA], P423_07030 [oppC]).
- oppB group indirectly activates P423_05950 [nagZ].
- ampG indirectly activates P423_05950 [nagZ].
- P423_12425 [ompC] activates beta-Lactam antibiotics.
- P423_23130 [ampC] inhibits beta-Lactam antibiotics.
- P423_25750 [blaOXA-1] inhibits beta-Lactam antibiotics.
- P423_25770 [blaTEM]/P423_07345 [blaCTX-M] inhibits beta-Lactam antibiotics.

[Genes]
- P423_05160: outer membrane phosphoporin protein E [K09476]
- P423_10670: outer membrane porin protein C [K09476]
- P423_12425: outer membrane porin protein C [K09475]
- ampG (P423_02200): muropeptide transporter [K08218]
- P423_05950: beta-hexosaminidase [K01207; EC 3.2.1.52]
- P423_23130: beta-lactamase [K01467; EC 3.5.2.6]
- P423_07805: peptide ABC transporter substrate-binding protein [K15580]
- P423_07020: peptide ABC transporter substrate-binding protein [K15580]
- oppB (P423_07025): peptide ABC transporter permease [K15581]
- P423_07030: peptide ABC transporter permease [K15582]
- dppD (P423_07035): peptide ABC transporter ATP-binding protein [K15583]
- dppF (P423_07040): peptide ABC transporter ATP-binding protein [K10823]
- P423_01430: hypothetical protein [K18148]
- P423_07620: multidrug transporter [K03585]
- P423_02355: multidrug transporter [K03585]
- P423_02350: multidrug transporter [K18138]
- P423_07625: multidrug transporter [K18138]
- P423_07630: multidrug transporter [K18139]
- tolC (P423_17165): outer membrane channel protein [K12340]
- mrcA (P423_18925): penicillin-binding protein 1a [K05366; EC 2.4.99.28, 3.4.16.4]
- P423_03115: penicillin-binding protein 2 [K05515; EC 3.4.16.4]
- P423_00435: cell division protein FtsI [K03587; EC 3.4.16.4]
- P423_25770: beta-lactamase [K18698; EC 3.5.2.6]
- P423_07345: beta-lactamase [K18767; EC 3.5.2.6]
- P423_25750: beta-lactamase [K18790; EC 3.5.2.6]

Name of this pathway: beta-Lactam resistance - Escherichia coli JJ1886
KEGG pathway ecoj01501
Class: Human Diseases > Drug resistance: antimicrobial
